One subsystem of R_gnavus (DriesClose/Validation-PaRMMoSaHN), a genome-scale metabolic model of an organism or community that the file does not name: 3 reactions and 3 genes.

1. dTTP:alpha-D-glucose-1-phosphate thymidylyltransferase, EC 2.7.7.24
   Glucose-1-phosphate + TTP <-> PPi + dTDPglucose  (cytosol)
   Genes: BPNJPA_10145

2. dTDPglucose 4,6-hydro-lyase, EC 4.2.1.46
   dTDPglucose -> H2O + dTDP-4-oxo-6-deoxy-D-glucose  (cytosol)
   Genes: BPNJPA_10150

3. dTDP-4-dehydro-6-deoxy-D-glucose 3,5-epimerase, EC 5.1.3.13
   dTDP-4-oxo-6-deoxy-D-glucose <-> dTDP-4-oxo-L-rhamnose  (cytosol)
   Genes: BPNJPA_10140

Genes: BPNJPA_10145, BPNJPA_10150, BPNJPA_10140

Subsystem: dTDP-sibirosamine biosynthesis